A KEGG organism pathway
Organism: Turicibacter sp. KK003 (Prokaryotes > Bacteria > other Bacillota > Turicibacter)
Projected from a reference pathway through KEGG orthologs, so not all of it need apply to this organism.
Only part of this genome's gene assignments is listed here.

Interactions and regulation (reference wiring, genes placed by orthology)
* Orthophosphate is linked to VXM77_01440 [phoR] (relation type not given).
* Potassium cation activates VXM77_09965 [kdpD].

Genes
* glnA (VXM77_01330): glutamine synthetase [K01915; EC 6.3.1.2]
* dnaA (VXM77_00005): chromosomal replication initiator protein [K02313]
* VXM77_01440: ATP-binding protein [K07636; EC 2.7.13.3]
* VXM77_09965: ATP-binding protein [K07646; EC 2.7.13.3]
* spo0A (VXM77_07115): two-component system, response regulator, stage 0 sporulation protein A [K07699]
* VXM77_01190: LytTR family DNA-binding domain-containing protein [K07707]
* vanR (VXM77_11170): two-component system, OmpR family, response regulator VanR [K18349]

Name of this pathway: Two-component system - Turicibacter sp. KK003
KEGG pathway tuk02020
Class: Environmental Information Processing > Signal transduction
